N-glycan degradation in Enterococcus faecalis ERV62
Subsystem of AGORA2 Enterococcus faecalis ERV62, a genome-scale metabolic model of Enterococcus faecalis ERV62, version 2.01. It holds 5 reactions and 8 genes.

reaction | equation | compartment | EC | gene rule | PMID
ANANBGANANT: CMP-N-acetylneuraminate:alpha-N-acetylneuraminyl-2,3-beta-D-galactoside alpha-2,8-N-acetylneuraminyltransferase | CMP-N-acetyl-beta-neuraminate(2-) + alpha-N-acetylneuraminosyl-(2->3)-beta-D-galactosyl-(1->4)-beta-D-glucosylceramide(1-) ⇌ CMP + GD3 + H+ | cytosol | - | HMPREF1335_RS10855 | -
ANANGAANT: CMP-N-acetylneuraminate:alpha-N-acetylneuraminyl-2,3-beta-D-galactoside alpha-2,8-N-acetylneuraminyltransferase | alpha-N-Acetylneuraminyl-2,3-beta-D-galactosyl-R + CMP-N-acetyl-beta-neuraminate(2-) ⇌ alpha-N-Acetylneuraminyl-2,8-alpha-N-acetylneuraminyl-2,3-beta-D- galactosyl-R + CMP + H+ | cytosol | - | HMPREF1335_RS10855 | -
ANH: Acylneuraminyl hydrolase | N-acetylneuraminate + GT1b ⇌ GQ1 + H2O | cytosol | - | HMPREF1335_RS07060 or HMPREF1335_RS11955 or HMPREF1335_RS11040 or WP_010715114.1 or HMPREF1335_RS11980 | -
ANMNLH: Acylneuraminyl hydrolase | N-acetylneuraminate + D-galactosyl-N-acylsphingosine + H+ ⇌ N-Acetylneuraminyl-Galactosylceramide + H2O | cytosol | - | HMPREF1335_RS11980 or WP_010715114.1 or HMPREF1335_RS11955 or HMPREF1335_RS11040 or HMPREF1335_RS07060 | -
GAGDGGCGH: D-Galactosyl-N-acetyl-D-galactosaminyl-(N-acetylneuraminyl)-D- galactosyl-D-glucosylceramide galactohydrolase | ganglioside GM1 + H2O ⇌ N-Acetyl-D-galactosaminyl-1,4-beta-N-acetylneuraminyl-2,3-alpha-D- galactosyl-1,4-beta-D-glucosylceramide + D-Galactose | cytosol | - | WP_033591986.1 or HMPREF1335_RS07995 | -